Organism: Saccharomyces cerevisiae
Category: Metabolite Pathway / Metabolic

Description
The biosynthesis of cardiolipin (CL) begins in the endoplasmic reticulum. Glycerone phosphate interacts with an NADPH resulting in the release of NADP and glycerol 3-phosphate. Glycerol 3-phosphate reacts with glycerol-3-phosphate O-acyltransferase resulting in the release of 1-acyl-sn-glycerol 3-phosphate (lysophosphatidic acid or LysoPA). The resulting compound reacts with an acyl-CoA via lysophosphatidate acyltransferase, resulting in the release of a phosphatidic acid (PA or 1,2-diacyl-sn-glycerol 3-phosphate). Phosphatidic acid is transported to the mitochondrial outer membrane. Once in, it gets transported into the mitochondrial inner membrane. The phosphatidic acid reacts with cytidine triphosphate through a phosphatidate cytidyltransferase resulting in the release of a CDP-diacylglycerol (CDP-DG). The resulting compound reacts with a glycerol 3-phosphate through a CDP-diacylglycerol-glycerol-3-phosphate 3-phosphatidyltransferase resulting in the release of cytidine monophosphate and phosphatidylglycerophosphate (PGP). PGP reacts with phosphatidylglycerophosphatase GEP4 resulting in the release of phosphatidylglycerol (PG). PG reacts with a CDP-DG through a cardiolipin synthase resulting in the release of CL and cytidine monophosphate. Cardiolipin remodelling begins with the removal of an acyl chain to form 1-monolysocardiolipin (1-MLCL) via the lipase Cld1p. This is followed by the enzyme Taz1p transferring an acyl chain from a phospholipid (e.g. phosphatidylcholine) to reform cardiolipin.

Reactions and transport
1. Hydrogen Ion + Glycerone phosphate + NADPH => NADP + Glycerol 3-phosphate
2. (2E)-Hexadecenoyl-CoA + Glycerol 3-phosphate => Coenzyme A + 1-palmitoylglycerol 3-phosphate; enzyme: Glycerol-3-phosphate O-acyltransferase (GPT2, SCT1)
3. Palmityl-CoA + 1-palmitoylglycerol 3-phosphate => Coenzyme A + PA(10:0/16:1(11Z)); enzyme: oleoyl-CoA: lysophosphatidate acyltransferase (LOA1, ALE1, TGL4, SLC1, TGL5)
4. Transport: PA(10:0/16:1(11Z)) [Endoplasmic Reticulum] => PA(10:0/16:1(11Z)) [Mitochondrial Outer Membrane]; transporter: ERMES COMPLEX (MMM1, MDM12, MDM10, MDM34)
5. Transport: PA(10:0/16:1(11Z)) [Mitochondrial Outer Membrane] => PA(10:0/16:1(11Z)) [Inner Membrane]; transporter: Ups1/Mdm35p heterodimer (UPS1, MDM35)
6. PA(10:0/16:1(11Z)) + Cytidine triphosphate + Hydrogen Ion => Pyrophosphate + CDP-DG(10:0/16:1(11Z)); enzyme: Phosphatidate cytidylyltransferase (CDS1, TAM41); EC 2.7.7.41
7. CDP-DG(10:0/16:1(11Z)) + Glycerol 3-phosphate => Cytidine monophosphate + PGP(16:0/16:0) + Hydrogen Ion; enzyme: CDP-diacylglycerol--glycerol-3-phosphate 3-phosphatidyltransferase (PGS1); EC 2.7.8.5
8. Water + PGP(16:0/16:0) => PG(16:0/16:0) + Phosphate; enzyme: Phosphatidylglycerophosphatase GEP4, mitochondrial (GEP4); EC 3.1.3.27
9. PG(16:0/16:0) + CDP-DG(16:1(11Z)/28:1(11Z)) => Cytidine monophosphate + CL(10:0/16:1(11Z)/16:1(11Z)/28:1(11Z)) + Hydrogen Ion; enzyme: Cardiolipin synthase (CMP-forming) (CRD1); EC 2.7.8.41
10. CL(10:0/16:1(11Z)/16:1(11Z)/28:1(11Z)) => CL(10:0/16:1(11Z)/16:1(11Z)/28:1(11Z)) (the change is not specified)
11. CL(10:0/16:1(11Z)/16:1(11Z)/28:1(11Z)) => 1-MLCL(0:0/16:0/16:0/16:0); enzyme: lipase Cldp1 (CENPK1137D_3078)
12. 1-MLCL(0:0/16:0/16:0/16:0) => 2-MLCL(16:0/16:0/16:0/0:0)
13. 2-MLCL(16:0/16:0/16:0/0:0) => 2-MLCL(16:0/16:0/16:0/0:0) (the change is not specified)
14. 2-MLCL(16:0/16:0/16:0/0:0) => CL(10:0/16:1(11Z)/16:1(11Z)/28:1(11Z)); enzyme: transacylase Taz1p (CENPK1137D_1833)

Proteins
Glycerol-3-phosphate O-acyltransferase 2 (GPT2, P36148); Glycerol-3-phosphate O-acyltransferase 1 (SCT1, P32784); acyl-CoA:lyso-phospholipid acyltransferase (ALE1, Q08548); Probable 1-acyl-sn-glycerol-3-phosphate acyltransferase (SLC1, P33333); Lipase 4 (TGL4, P36165); Lysophosphatidic acid:oleoyl-CoA acyltransferase 1 (LOA1, Q06508); Lipase 5 (TGL5, Q12043); CDP-diacylglycerol--glycerol-3-phosphate 3-phosphatidyltransferase (PGS1, P25578); Phosphatidate cytidylyltransferase, mitochondrial (TAM41, P53230); Phosphatidylglycerophosphatase GEP4, mitochondrial (GEP4, P38812); Protein UPS1, mitochondrial (UPS1, Q05776); Mitochondrial distribution and morphology protein 34 (MDM34, P53083); Phosphatidate cytidylyltransferase (CDS1, P38221); Mitochondrial distribution and morphology protein 35 (MDM35, O60200); Maintenance of mitochondrial morphology protein 1 (MMM1, P41800); Mitochondrial distribution and morphology protein 10 (MDM10, P18409); Mitochondrial distribution and morphology protein 12 (MDM12, Q92328); Cardiolipin synthase (CMP-forming) (CRD1, Q07560); lipase Cldp1 (CENPK1137D_3078, N1P9W4); transacylase Taz1p (CENPK1137D_1833, N1NWI7)

Metabolites
(2E)-Hexadecenoyl-CoA; 1-MLCL(0:0/16:0/16:0/16:0); 1-palmitoylglycerol 3-phosphate; 2-MLCL(16:0/16:0/16:0/0:0); CDP-DG(10:0/16:1(11Z)); CDP-DG(16:1(11Z)/28:1(11Z)); CL(10:0/16:1(11Z)/16:1(11Z)/28:1(11Z)); Coenzyme A; Cytidine monophosphate; Cytidine triphosphate; Glycerol 3-phosphate; Glycerone phosphate; Hydrogen Ion; NADP; NADPH; PA(10:0/16:1(11Z)); PG(16:0/16:0); PGP(16:0/16:0); Palmityl-CoA; Phosphate; Pyrophosphate; Water

References
PMID 8196651, PMID 7961476, PMID 15210723, PMID 7476212, PMID 8789261, PMID 9169874, PMID 11544256, PMID 8196765, PMID 24374639, PMID 7608137, PMID 1332308, PMID 8972579, PMID 8203164

Pathway: Cardiolipin Biosynthesis CL(10:0/16:1(11Z)/16:1(11Z)/28:1(11Z)) (SMP0004545, PW005343)